One subsystem of Lactobacillus rhamnosus strain BPL5 (Tjmoutinho/Lactobacillus), a genome-scale metabolic model of Lacticaseibacillus rhamnosus: 3 reactions and 2 genes.
The model file names no subsystems; reactions are grouped by the subsystem or pathway that their identifiers have in BiGG, VMH, KEGG or MetaCyc, so a group may be only a fragment of its pathway.

reaction | equation | compartment | EC | gene rule | PMID
ATP:riboflavin 5'-phosphotransferase | ATP + Riboflavin <=> ADP + FMN + H+ | cytosol | 2.7.1.26 | 47715_._130_._peg_._593 and 47715_._130_._peg_._593 | -
ATP:FMN adenylyltransferase | ATP + FMN => PPi + FAD | cytosol | 2.7.7.2 | 47715_._130_._peg_._593 and 47715_._130_._peg_._593 | -
2,5-Diamino-6-hydroxy-4-(5-phosphoribosylamino)-pyrimidine 2-aminohydrolase | H2O + H+ + 2,5-Diamino-6-(5'-phosphoribosylamino)-4-pyrimidineone => NH3 + 5-Amino-6--5-phosphoribosylaminouracil | cytosol | 3.5.4.26 | 47715_._130_._peg_._1029 | -

Subsystem: Riboflavin metabolism